Transport in an organism or community that the file does not name (part 2 of 2)
Subsystem of SRR9220697.asm1 (Gibbons-Lab/2021_microbiome_course_data), a genome-scale metabolic model of an organism or community that the file does not name. It holds 192 reactions and 191 genes.
The model file names no subsystems; reactions are grouped by the subsystem or pathway that their identifiers have in BiGG, VMH, KEGG or MetaCyc, so a group may be only a fragment of its pathway.

reaction | equation | compartment | EC | gene rule | PMID
L-histidine transport via ABC system | ATP [cytosol] + H2O [cytosol] + L-Histidine [extracellular space] → ADP [cytosol] + H+ [cytosol] + L-Histidine [cytosol] + Phosphate [cytosol] | several | 3.6.3.21 | k141_28_84 or k141_48_281 or k141_48_282 or k141_55_89 or k141_61_58 or k141_61_59 or k141_62_21 | -
Hydroxymethl pyrimidine phosphate ABC transport | 4-Amino-5-hydroxymethyl-2-methylpyrimidine [extracellular space] + ATP [cytosol] + H2O [cytosol] → 4-Amino-5-hydroxymethyl-2-methylpyrimidine [cytosol] + ADP [cytosol] + H+ [cytosol] + Phosphate [cytosol] | several | - | k141_48_83 | -
Hydroquinone transport inout via proton symport | H+ [extracellular space] + Hydroquinone [extracellular space] ⇌ H+ [cytosol] + Hydroquinone [cytosol] | several | - | - | -
L-isoleucine transport via ABC system | ATP [cytosol] + H2O [cytosol] + L-Isoleucine [extracellular space] → ADP [cytosol] + H+ [cytosol] + L-Isoleucine [cytosol] + Phosphate [cytosol] | several | - | k141_28_84 or k141_48_281 or k141_48_282 or k141_50_8 or k141_61_58 or k141_61_59 | -
L isoleucine reversible transport via proton symport | H+ [extracellular space] + L-Isoleucine [extracellular space] → H+ [cytosol] + L-Isoleucine [cytosol] | several | - | k141_55_90 | -
Inositol transport in via ABC transport | ATP [cytosol] + H2O [cytosol] + Myo-Inositol [extracellular space] → ADP [cytosol] + H+ [cytosol] + Myo-Inositol [cytosol] + Phosphate [cytosol] | several | - | k141_41_143 and k141_57_141 and k141_61_32 | -
Inosine transport in via proton symport | H+ [extracellular space] + Inosine [extracellular space] → H+ [cytosol] + Inosine [cytosol] | several | - | k141_57_151 | -
Potassium ABC transporter | ATP [cytosol] + H2O [cytosol] + Potassium [extracellular space] → ADP [cytosol] + H+ [cytosol] + Potassium [cytosol] + Phosphate [cytosol] | several | 3.6.3.10, 3.6.3.12 | k141_64_76 or k141_64_77 or (k141_64_76 and k141_64_77) or (k141_64_76 and k141_64_77 and k141_64_78) | -
Potassium transport via uniport (facilitated diffusion) | Potassium [extracellular space] ⇌ Potassium [cytosol] | several | - | k141_48_331 | -
Lactose transport via ABC system (import) | ATP [cytosol] + H2O [cytosol] + Lactose [extracellular space] → ADP [cytosol] + H+ [cytosol] + Lactose [cytosol] + Phosphate [cytosol] | several | - | (k141_32_10 and k141_32_11) or (k141_41_142 and k141_60_39) or (k141_57_112 and k141_57_140) | -
L-leucine transport via ABC system | ATP [cytosol] + H2O [cytosol] + L-Leucine [extracellular space] → ADP [cytosol] + H+ [cytosol] + L-Leucine [cytosol] + Phosphate [cytosol] | several | - | k141_28_84 or k141_48_281 or k141_48_282 or k141_50_8 or k141_61_58 or k141_61_59 | -
L-leucine transport in via sodium symport | L-Leucine [periplasm] + Sodium [periplasm] ⇌ L-Leucine [cytosol] + Sodium [cytosol] | several | - | k141_55_90 | -
L leucine reversible transport via proton symport | H+ [extracellular space] + L-Leucine [extracellular space] → H+ [cytosol] + L-Leucine [cytosol] | several | - | k141_55_90 or k141_61_98 | -
Lipoate transport via proton symport | H+ [extracellular space] + Lipoate [extracellular space] → H+ [cytosol] + Lipoate [cytosol] | several | - | k141_48_443 | -
Tripeptide transport | ATP [cytosol] + H2O [cytosol] + Lysine-glutamine-glycine tripeptide [extracellular space] → ADP [cytosol] + H+ [cytosol] + Lysine-glutamine-glycine tripeptide [cytosol] + Phosphate [cytosol] | several | - | k141_62_13 | -
L-Lyxose transport (transport mechanism unknown - evidence from biolog data) | L-Lyxose [extracellular space] ⇌ L-Lyxose [cytosol] | several | - | - | -
MALTHPabc | ATP [cytosol] + H2O [cytosol] + Maltoheptaose [extracellular space] → ADP [cytosol] + H+ [cytosol] + Maltoheptaose [cytosol] + Phosphate [cytosol] | several | - | k141_25_67 and k141_60_39 and k141_61_32 | -
Maltohexaose transport via ABC system | ATP [cytosol] + H2O [cytosol] + Maltohexaose [extracellular space] → ADP [cytosol] + H+ [cytosol] + Maltohexaose [cytosol] + Phosphate [cytosol] | several | - | k141_57_140 and k141_57_141 and k141_61_32 | -
Maltotriose transport via ABC system | ATP [cytosol] + H2O [cytosol] + Maltotriose [extracellular space] → ADP [cytosol] + H+ [cytosol] + Maltotriose [cytosol] + Phosphate [cytosol] | several | 3.6.3 | (k141_25_14 and k141_41_143) or (k141_25_14 and k141_57_139) or (k141_57_140 and k141_57_141 and k141_61_32) | -
Maltose transport via ABC system | ATP [cytosol] + H2O [cytosol] + Maltose [extracellular space] → ADP [cytosol] + H+ [cytosol] + Maltose [cytosol] + Phosphate [cytosol] | several | 3.6.3.19 | k141_61_32 or (k141_25_14 and k141_41_143) or (k141_25_14 and k141_57_139) or (k141_25_14 and k141_57_140) or (k141_57_112 and k141_57_140) or (k141_57_140 and k141_57_141) or (k141_25_67 and k141_60_39 and k141_61_32) or (k141_41_143 and k141_57_114 and k141_60_38) or (k141_57_139 and k141_57_140 and k141_57_141) or (k141_24_30 and k141_41_143 and k141_41_144 and k141_61_32) | -
Maltose transport via PEP:Pyr PTS | Maltose [extracellular space] + Phosphoenolpyruvate [cytosol] → Maltose 6'-phosphate [cytosol] + Pyruvate [cytosol] | several | - | (k141_0_55 and k141_25_9) or (k141_48_303 and k141_48_304 and k141_5_13) or (k141_25_9 and k141_48_303 and k141_48_304 and k141_5_49) | -
Malate HNa lactate antiporter | 2 H+ [extracellular space] + L-Lactate [cytosol] + L-Malate [extracellular space] + Sodium [cytosol] → 2 H+ [cytosol] + L-Lactate [extracellular space] + L-Malate [cytosol] + Sodium [extracellular space] | several | - | k141_25_144 | -
L malate reversible transport via proton symport | H+ [extracellular space] + L-Malate [extracellular space] → H+ [cytosol] + L-Malate [cytosol] | several | - | k141_49_56 | -
Namalate symporter | L-Malate [extracellular space] + Sodium [extracellular space] → L-Malate [cytosol] + Sodium [cytosol] | several | - | k141_49_56 | -
D-mannose transport via PEP:Pyr PTS | D-Mannose [extracellular space] + Phosphoenolpyruvate [cytosol] → D-Mannose 6-phosphate [cytosol] + Pyruvate [cytosol] | several | - | k141_48_419 or (k141_48_28 and k141_48_29) or (k141_22_89 and k141_48_303 and k141_48_304) or (k141_48_22 and k141_48_23 and k141_48_24) or (k141_48_22 and k141_48_23 and k141_48_420) or (k141_48_22 and k141_48_23 and k141_48_52) or (k141_48_23 and k141_48_417 and k141_48_419) or (k141_48_303 and k141_48_304 and k141_48_417) or (k141_48_303 and k141_48_304 and k141_48_418) or (k141_48_303 and k141_48_304 and k141_48_419) or (k141_57_36 and k141_57_37 and k141_57_38) or (k141_22_89 and k141_48_303 and k141_48_304 and k141_5_49) | -
Melibiose transport via ABC system (import) | ATP [cytosol] + H2O [cytosol] + Melibiose [extracellular space] → ADP [cytosol] + H+ [cytosol] + Melibiose [cytosol] + Phosphate [cytosol] | several | - | k141_25_14 and k141_41_143 | -
L-Methionine S-oxide transport via ABC system | ATP [cytosol] + H2O [cytosol] + L-Methionine Sulfoxide [extracellular space] → ADP [cytosol] + H+ [cytosol] + L-Methionine Sulfoxide [cytosol] + Phosphate [cytosol] | several | - | (k141_25_142 and k141_25_29) or (k141_25_29 and k141_25_30) | -
L-Methionine R-oxide transport via ABC system | ATP [cytosol] + H2O [cytosol] + L-methionine-R-sulfoxide [extracellular space] → ADP [cytosol] + H+ [cytosol] + L-methionine-R-sulfoxide [cytosol] + Phosphate [cytosol] | several | - | (k141_25_142 and k141_25_29) or (k141_25_29 and k141_25_30) | -
L methionine R oxide transport via ABC system | ATP [cytosol] + H2O [cytosol] + L methionine R oxide [extracellular space] → ADP [cytosol] + H+ [cytosol] + L methionine R oxide [cytosol] + Phosphate [cytosol] | several | - | (k141_25_28 and k141_25_29 and k141_25_30) or (k141_48_282 and k141_55_89 and k141_61_57) | -
L methionine S oxide transport via ABC system | ATP [cytosol] + H2O [cytosol] + L Methionine S oxide [extracellular space] → ADP [cytosol] + H+ [cytosol] + L Methionine S oxide [cytosol] + Phosphate [cytosol] | several | - | (k141_25_28 and k141_25_29 and k141_25_30) or (k141_48_282 and k141_55_89 and k141_61_57) | -
L-methionine transport via ABC system | ATP [cytosol] + H2O [cytosol] + L-Methionine [extracellular space] → ADP [cytosol] + H+ [cytosol] + L-Methionine [cytosol] + Phosphate [cytosol] | several | - | k141_25_141 or k141_25_29 or k141_28_84 or k141_48_281 or k141_48_282 or k141_61_58 or k141_61_59 or (k141_25_140 and k141_25_141) or (k141_25_141 and k141_25_142) or (k141_25_141 and k141_60_46) or (k141_25_142 and k141_25_29) or (k141_25_29 and k141_60_46) or (k141_25_140 and k141_25_141 and k141_25_142) or (k141_25_140 and k141_25_141 and k141_25_30) or (k141_25_140 and k141_25_142 and k141_25_29) or (k141_25_140 and k141_25_29 and k141_25_30) or (k141_25_28 and k141_25_29 and k141_25_30) or (k141_48_282 and k141_55_89 and k141_61_57) | -
Mannitol transport via PEP:Pyr PTS | D-Mannitol [extracellular space] + Phosphoenolpyruvate [cytosol] → D-Mannitol 1-phosphate [cytosol] + Pyruvate [cytosol] | several | - | (k141_53_10 and k141_53_9) or (k141_48_303 and k141_48_304 and k141_53_9) or (k141_48_303 and k141_48_304 and k141_53_10 and k141_53_9) or (k141_48_303 and k141_48_304 and k141_53_10 and k141_53_9 and k141_57_35) | -
Methanesulfonate transport via ABC system | ATP [cytosol] + H2O [cytosol] + Methanesulfonate [extracellular space] → ADP [cytosol] + H+ [cytosol] + Methanesulfonate [cytosol] + Phosphate [cytosol] | several | - | k141_41_116 | -
Potassium/sodium symport system (periplasm) | Potassium [periplasm] + Sodium [periplasm] → Potassium [cytosol] + Sodium [cytosol] | several | - | k141_49_94 | -
Sodium proton antiporter (H:NA is 2) | 2 H+ [extracellular space] + Sodium [cytosol] → 2 H+ [cytosol] + Sodium [extracellular space] | several | - | k141_57_122 or (k141_25_144 and k141_57_122) | -
Nitrite transport in via proton symport, reversible | H+ [extracellular space] + Nitrite [extracellular space] → H+ [cytosol] + Nitrite [cytosol] | several | - | k141_55_108 | -
OXAt_1 | Oxalate [extracellular space] ⇌ Oxalate [cytosol] | several | - | - | -
L phenylalanine reversible transport via proton symport | H+ [extracellular space] + L-Phenylalanine [extracellular space] → H+ [cytosol] + L-Phenylalanine [cytosol] | several | - | k141_25_145 or k141_61_115 | -
Phosphate transport via ABC system | ATP [cytosol] + H2O [cytosol] + Phosphate [extracellular space] → ADP [cytosol] + H+ [cytosol] + 2 Phosphate [cytosol] | several | 3.6.3.27 | k141_27_49 or k141_27_51 or k141_27_52 or k141_27_53 or (k141_27_49 and k141_27_51) or (k141_27_49 and k141_27_51 and k141_27_52) or (k141_27_49 and k141_27_51 and k141_27_53) or (k141_27_49 and k141_27_51 and k141_27_52 and k141_27_53) or (k141_11_26 and k141_27_49 and k141_27_50 and k141_27_51 and k141_27_52) or (k141_27_49 and k141_27_50 and k141_27_51 and k141_27_52 and k141_27_53) | -
Propanoyl phosphate transport (transport mechanism unknown - evidence from biolog data) | Propanoyl phosphate [extracellular space] ⇌ Propanoyl phosphate [cytosol] | several | - | - | -
Diphosphate transport in via ABC system | ATP [cytosol] + H2O [cytosol] + Diphosphate [extracellular space] → ADP [cytosol] + H+ [cytosol] + Phosphate [cytosol] + Diphosphate [cytosol] | several | - | k141_11_26 and k141_27_49 and k141_27_50 and k141_27_51 and k141_27_52 | -
Tripeptide Opp3 transport | ATP [cytosol] + H2O [cytosol] + Proline-histidine-glutamine tripeptide [extracellular space] → ADP [cytosol] + H+ [cytosol] + Phosphate [cytosol] + Proline-histidine-glutamine tripeptide [cytosol] | several | - | k141_61_44 and k141_61_45 and k141_61_46 and k141_61_47 and k141_61_49 | -
L-proline transport via ABC system | ATP [cytosol] + H2O [cytosol] + L-Proline [extracellular space] → ADP [cytosol] + H+ [cytosol] + Phosphate [cytosol] + L-Proline [cytosol] | several | - | k141_28_84 or k141_48_281 or k141_48_282 or k141_61_58 or k141_61_59 or (k141_25_174 and k141_41_8) or (k141_41_7 and k141_41_8) or (k141_48_33 and k141_48_34) or (k141_55_49 and k141_55_52) | -
Putrescine transport via ABC system | ATP [cytosol] + H2O [cytosol] + Putrescine [extracellular space] → ADP [cytosol] + H+ [cytosol] + Phosphate [cytosol] + Putrescine [cytosol] | several | 3.6.3.31 | k141_48_76 or k141_49_23 or (k141_48_78 and k141_49_23 and k141_49_26) or (k141_48_78 and k141_49_23 and k141_49_25 and k141_49_26) or (k141_49_23 and k141_49_24 and k141_49_25 and k141_49_26) | -
Agmatine/putrescine antiporter (periplasm) | Agmatine [periplasm] + Putrescine [cytosol] ⇌ Agmatine [cytosol] + Putrescine [periplasm] | several | - | k141_25_145 or k141_61_115 | -
Riboflavin transport in via proton symport | H+ [extracellular space] + Riboflavin C17H20N4O6 [extracellular space] → H+ [cytosol] + Riboflavin C17H20N4O6 [cytosol] | several | - | k141_41_80 or (k141_32_23 and k141_32_24 and k141_32_25 and k141_41_80) | -
L-rhamnose transport (ATP-dependent) | ATP [cytosol] + H2O [cytosol] + L-Rhamnose [extracellular space] → ADP [cytosol] + H+ [cytosol] + Phosphate [cytosol] + L-Rhamnose [cytosol] | several | - | k141_32_14 and k141_61_44 and k141_61_46 | -
Salicin transport via PEP:Pyr PTS | Phosphoenolpyruvate [cytosol] + Salicin [extracellular space] → Pyruvate [cytosol] + Salicin 6-phosphate [cytosol] | several | - | (k141_22_33 and k141_48_303) or (k141_48_303 and k141_48_304) or (k141_25_109 and k141_48_303 and k141_48_304) | -
Tripeptide transport | ATP [cytosol] + H2O [cytosol] + Serine-glutamine-glycine tripeptide [extracellular space] → ADP [cytosol] + H+ [cytosol] + Phosphate [cytosol] + Serine-glutamine-glycine tripeptide [cytosol] | several | - | k141_62_13 or (k141_61_44 and k141_61_45 and k141_61_46 and k141_61_47 and k141_61_49) | -
L-serine transport via ABC system (periplasm) | ATP [cytosol] + H2O [cytosol] + L-Serine [periplasm] → ADP [cytosol] + H+ [cytosol] + Phosphate [cytosol] + L-Serine [cytosol] | several | - | k141_49_81 | -
L serine reversible transport via proton symport | H+ [extracellular space] + L-Serine [extracellular space] → H+ [cytosol] + L-Serine [cytosol] | several | - | k141_61_115 | -
Siderophore Mediated Iron Acquisition: Staphyloferrin A transport via ABC | ATP [cytosol] + H2O [cytosol] + Iron bound extracellular staphyloferrin B [extracellular space] → ADP [cytosol] + Fe2+ [cytosol] + H+ [cytosol] + Phosphate [cytosol] + Staphyloferrin B [cytosol] | several | - | k141_64_82 and k141_64_83 and k141_64_84 | -
STFRNBt | Staphyloferrin B [cytosol] → Staphyloferrin B [extracellular space] | several | - | k141_61_64 | -
Siderophore Mediated Iron Acquisition: Staphyloferrin B transport via ABC | ATP [cytosol] + H2O [cytosol] + Iron bound extracellular staphyloferrin A [extracellular space] → ADP [cytosol] + Fe2+ [cytosol] + H+ [cytosol] + Phosphate [cytosol] + Staphyloferrin A [cytosol] | several | - | k141_55_123 and k141_64_82 and k141_64_83 and k141_64_84 | -
Siderophore Mediated Iron Acquisition: Staphyloferrin A export | ATP [cytosol] + H2O [cytosol] + Staphyloferrin A [cytosol] → ADP [cytosol] + H+ [cytosol] + Phosphate [cytosol] + Staphyloferrin A [extracellular space] | several | - | k141_64_82 and k141_64_83 and k141_64_84 | -
Sulfate transport in via proton symport | H+ [extracellular space] + Sulfate [extracellular space] → H+ [cytosol] + Sulfate [cytosol] | several | - | k141_48_435 | -
Spermidine transport via ABC system | ATP [cytosol] + H2O [cytosol] + Spermidine [extracellular space] → ADP [cytosol] + H+ [cytosol] + Phosphate [cytosol] + Spermidine [cytosol] | several | 3.6.3.31 | k141_49_23 or k141_49_25 or (k141_48_78 and k141_49_23 and k141_49_26) or (k141_48_78 and k141_49_23 and k141_49_25 and k141_49_26) or (k141_49_23 and k141_49_24 and k141_49_25 and k141_49_26) | -
Sucrose ABC transporter (periplasm) | ATP [cytosol] + H2O [cytosol] + Sucrose [periplasm] → ADP [cytosol] + H+ [cytosol] + Phosphate [cytosol] + Sucrose [cytosol] | several | - | k141_25_14 and k141_60_38 and k141_61_32 | -
Sucrose transport via PEP:Pyr PTS | Phosphoenolpyruvate [cytosol] + Sucrose [extracellular space] → Pyruvate [cytosol] + Sucrose 6-phosphate [cytosol] | several | - | k141_48_155 or (k141_48_303 and k141_48_304) or (k141_25_159 and k141_48_303 and k141_48_304) or (k141_48_155 and k141_48_303 and k141_48_304) | -
Sulfate transport via ABC system | ATP [cytosol] + H2O [cytosol] + Sulfate [extracellular space] → ADP [cytosol] + H+ [cytosol] + Phosphate [cytosol] + Sulfate [cytosol] | several | 3.6.3.25 | k141_32_24 or k141_43_6 or k141_57_110 or k141_59_75 or (k141_28_152 and k141_43_6) | -
Sulfur diffusion | Sulfur [extracellular space] ⇌ Sulfur [cytosol] | several | - | none (spontaneous) | -
Taurine transport via ABC system | ATP [cytosol] + H2O [cytosol] + Taurine [extracellular space] → ADP [cytosol] + H+ [cytosol] + Phosphate [cytosol] + Taurine [cytosol] | several | 3.6.3.36 | k141_11_45 or k141_41_116 or k141_48_83 or k141_59_75 | -
Thymidine transport in via proton symport | H+ [extracellular space] + Thymidine [extracellular space] → H+ [cytosol] + Thymidine [cytosol] | several | - | k141_57_151 | -
Thiamine transport via ABC system | ATP [cytosol] + H2O [cytosol] + Thiamin [extracellular space] → ADP [cytosol] + H+ [cytosol] + Phosphate [cytosol] + Thiamin [cytosol] | several | - | k141_48_83 | -
L threonine reversible transport via proton symport | H+ [extracellular space] + L-Threonine [extracellular space] → H+ [cytosol] + L-Threonine [cytosol] | several | - | k141_61_115 | -
Trehalose  transport via ABC system | ATP [cytosol] + H2O [cytosol] + Trehalose [extracellular space] → ADP [cytosol] + H+ [cytosol] + Phosphate [cytosol] + Trehalose [cytosol] | several | - | (k141_25_14 and k141_57_139) or (k141_25_67 and k141_60_39 and k141_61_32) | -
Trehalose transport via PEP:Pyr PTS | Phosphoenolpyruvate [cytosol] + Trehalose [extracellular space] → Pyruvate [cytosol] + Alpha,alpha'-Trehalose 6-phosphate [cytosol] | several | 2.7.1.69 | k141_25_9 or (k141_27_25 and k141_48_303 and k141_48_304) or (k141_48_155 and k141_48_303 and k141_48_304) | -
L tryptophan reversible transport via proton symport | H+ [extracellular space] + L-Tryptophan [extracellular space] → H+ [cytosol] + L-Tryptophan [cytosol] | several | - | k141_25_145 or k141_61_115 | -
Thiosulfate transport via ABC system | ATP [cytosol] + H2O [cytosol] + Thiosulfate [extracellular space] → ADP [cytosol] + H+ [cytosol] + Phosphate [cytosol] + Thiosulfate [cytosol] | several | 3.6.3.25 | k141_32_24 or k141_59_75 | -
L tyrosine reversible transport via proton symport | H+ [extracellular space] + L-Tyrosine [extracellular space] → H+ [cytosol] + L-Tyrosine [cytosol] | several | - | k141_25_145 or k141_61_115 | -
Urate permease | H+ [extracellular space] + Urate [extracellular space] → H+ [cytosol] + Urate [cytosol] | several | - | k141_31_74 | -
Uracil transport in via proton symport | H+ [extracellular space] + Uracil [extracellular space] → H+ [cytosol] + Uracil [cytosol] | several | - | k141_31_74 or k141_59_58 | -
L-valine transport via ABC system | ATP [cytosol] + H2O [cytosol] + L-Valine [extracellular space] → ADP [cytosol] + H+ [cytosol] + Phosphate [cytosol] + L-Valine [cytosol] | several | - | k141_28_84 or k141_48_281 or k141_48_282 or k141_50_8 or k141_61_58 or k141_61_59 | -
L valine reversible transport via proton symport | H+ [extracellular space] + L-Valine [extracellular space] → H+ [cytosol] + L-Valine [cytosol] | several | - | k141_55_90 or k141_61_98 | -
Xanthine transport in via proton symport | H+ [extracellular space] + Xanthine [extracellular space] → H+ [cytosol] + Xanthine [cytosol] | several | - | k141_31_74 or k141_59_58 | -
D-xylose transport via ABC system | ATP [cytosol] + H2O [cytosol] + D-Xylose [extracellular space] → ADP [cytosol] + H+ [cytosol] + Phosphate [cytosol] + D-Xylose [cytosol] | several | - | (k141_3_8 and k141_3_9) or (k141_32_11 and k141_32_12 and k141_61_44 and k141_61_45) | -
D-xylose transport in via proton symport | H+ [extracellular space] + D-Xylose [extracellular space] → H+ [cytosol] + D-Xylose [cytosol] | several | - | k141_41_143 | -
Zinc transport via ABC system | ATP [cytosol] + H2O [cytosol] + Zinc [extracellular space] → ADP [cytosol] + H+ [cytosol] + Phosphate [cytosol] + Zinc [cytosol] | several | 3.6.3.5 | k141_11_15 or k141_61_114 or (k141_34_66 and k141_34_67) or (k141_34_66 and k141_61_113) or (k141_34_65 and k141_34_66 and k141_34_67) or (k141_34_66 and k141_34_67 and k141_61_112) or (k141_34_67 and k141_61_114 and k141_65_1) | -
Facilitated diffusion | Folate [extracellular space] → Folate [cytosol] | several | - | k141_32_23 and k141_32_24 and k141_32_25 | -
Acetoin transport via ABC system | R Acetoin [extracellular space] + ATP [cytosol] + H2O [cytosol] → R Acetoin [cytosol] + ADP [cytosol] + H+ [cytosol] + Phosphate [cytosol] | several | - | k141_61_119 or (k141_41_116 and k141_61_119) | -
Acetoin efflux  via ABC system | R Acetoin [cytosol] + ATP [cytosol] + H2O [cytosol] → R Acetoin [extracellular space] + ADP [cytosol] + H+ [cytosol] + Phosphate [cytosol] | several | - | k141_41_116 and k141_61_119 | -
Choline transport via ABC system | ATP [cytosol] + Choline [extracellular space] + H2O [cytosol] → ADP [cytosol] + Choline [cytosol] + H+ [cytosol] + Phosphate [cytosol] | several | - | (k141_41_7 and k141_41_8) or (k141_41_8 and k141_55_49) or (k141_55_49 and k141_55_52) or (k141_55_49 and k141_55_50 and k141_55_51 and k141_55_52) | -
T00114b | ATP [cytosol] + Choline [cytosol] + H2O [cytosol] → ADP [cytosol] + Choline [extracellular space] + H+ [cytosol] + Phosphate [cytosol] | several | - | k141_55_49 and k141_55_52 | -
Copper transport via ABC system | ATP [cytosol] + Copper [extracellular space] + H2O [cytosol] → ADP [cytosol] + Copper [cytosol] + H+ [cytosol] + Phosphate [cytosol] | several | 3.6.3.4 | k141_11_20 | -
Copper export via ATPase | ATP [cytosol] + Copper [cytosol] + H2O [cytosol] → ADP [cytosol] + Copper [extracellular space] + H+ [cytosol] + Phosphate [cytosol] | several | 3.6.3.4 | k141_11_20 or k141_11_21 or (k141_11_20 and k141_11_21) | -
D-methionine transport via ABC system | ATP [cytosol] + H2O [cytosol] + D-Methionine [extracellular space] → ADP [cytosol] + H+ [cytosol] + D-Methionine [cytosol] + Phosphate [cytosol] | several | - | (k141_25_140 and k141_25_141) or (k141_25_140 and k141_25_141 and k141_25_142) or (k141_25_28 and k141_25_29 and k141_25_30) or (k141_48_282 and k141_55_89 and k141_61_57) | -
Methionine antiporter | H+ [extracellular space] + D-Methionine [cytosol] → H+ [cytosol] + D-Methionine [extracellular space] | several | - | k141_25_144 | -
Molybdate transport via ABC system | ATP [cytosol] + H2O [cytosol] + Molybdate [extracellular space] → ADP [cytosol] + H+ [cytosol] + Molybdate [cytosol] + Phosphate [cytosol] | several | 3.6.3.29 | k141_41_143 or k141_48_78 or k141_49_40 or k141_59_75 | -
T06232b | ATP [cytosol] + H2O [cytosol] + Molybdate [cytosol] → ADP [cytosol] + H+ [cytosol] + Molybdate [extracellular space] + Phosphate [cytosol] | several | 3.6.3.29 | k141_48_78 | -
D-ribose transport via ABC system | ATP [cytosol] + H2O [cytosol] + D-Ribose [extracellular space] → ADP [cytosol] + H+ [cytosol] + Phosphate [cytosol] + D-Ribose [cytosol] | several | 3.6.3.17 | (k141_3_8 and k141_3_9) or (k141_57_112 and k141_57_140) or (k141_25_67 and k141_60_39 and k141_61_32) or (k141_24_10 and k141_3_8 and k141_3_9 and k141_50_5) or (k141_24_10 and k141_3_8 and k141_3_9 and k141_60_20) or (k141_24_30 and k141_41_143 and k141_41_144 and k141_61_32) | -
D ribose transport out via ABC system | ATP [cytosol] + H2O [cytosol] + D-Ribose [cytosol] → ADP [cytosol] + H+ [cytosol] + Phosphate [cytosol] + D-Ribose [extracellular space] | several | - | k141_24_10 or k141_24_9 or (k141_24_10 and k141_3_8 and k141_3_9 and k141_50_5) | -